One subsystem of AGORA2 Pseudomonas psychrophila HA 4, a genome-scale metabolic model of Pseudomonas psychrophila HA 4, version 2.01: 7 reactions and 12 genes.
Reactions are grouped by the subsystem they have in other AGORA2 strains.

reaction | equation | compartment | EC | gene rule | PMID
Acetoacetyl Coenzyme A:Acetate Coa-Transferase | Acetoacetate + ATP + CoA → Acetoacetyl-CoA + AMP + Diphosphate | cytoplasm | 6.2.1.16 | B347_RS0102180 or ((B347_RS25260 or B347_RS0115555 or B347_RS0102180 or B347_RS0102850 or B347_RS0115560) and unknown gene) | -
Acetate Coenzyme A Ligase (ADP-Forming) | ATP + CoA + Propionate → ADP + phosphate + Propanoyl-CoA | cytoplasm | 6.2.1.13 | B347_RS0115680 and unknown gene | -
2-Methylcitrate Synthase | H2O + Oxaloacetate + Propanoyl-CoA → 2-methylcitrate(3-) + CoA + H+ | cytoplasm | 2.3.3.5 | B347_RS0101680 | -
2-methylcitrate dehydratase | 2-methylcitrate(3-) → (Z)-but-2-ene-1,2,3-tricarboxylate + H2O | cytoplasm | 4.2.1.79 | B347_RS0101695 or B347_RS0101685 | -
2-Methylisocitrate Dehydratase | (Z)-but-2-ene-1,2,3-tricarboxylate + H2O ⇌ (2S,3R)-3-hydroxybutane-1,2,3-tricarboxylate | cytoplasm | 4.2.1.99 | B347_RS0101910 | -
methylisocitrate lyase | (2S,3R)-3-hydroxybutane-1,2,3-tricarboxylate ⇌ Pyruvate + Succinate | cytoplasm | 4.1.3.30 | B347_RS0101675 | -
Phosphate acetyltransferase | phosphate + Propanoyl-CoA → CoA + Propanoyl phosphate | cytoplasm | 2.3.1.8 | B347_RS0116890 | -

Subsystem: Propanoate metabolism